Path2Models BMID000000140917: Biosynthesis of ansamycins
Organism: Thermococcus onnurineus (strain NA1)
1 reaction and 2 genes.
The model assigns no subsystems; reactions are grouped by the KEGG pathway of their KEGG reaction, so a group may be only a fragment of its pathway. Arrows are two-way because the pipeline did not curate directions.

1. sedoheptulose-7-phosphate:D-glyceraldehyde-3-phosphate glycolaldehydetransferase (MNXR60191_i), EC 2.2.1.-, 2.2.1.1
   sedoheptulose 7-phosphate(2-) + 1-deoxy-1-imino-D-erythrose 4-phosphate ⇌ 3-amino-3-deoxy-D-fructose 6-phosphate + D-ribose 5-phosphate  (intracellular)
   Genes: TON_RS05750 or TON_RS05755